Isoquinoline alkaloid biosynthesis in Synechococcus sp. (strain WH7803)
Subsystem of Path2Models BMID000000140603, a genome-scale metabolic model of Synechococcus sp. (strain WH7803). It holds 3 reactions and 3 genes.
The model assigns no subsystems; reactions are grouped by the KEGG pathway of their KEGG reaction, so a group may be only a fragment of its pathway. Arrows are two-way because the pipeline did not curate directions.

1. 4-(2-Aminoethyl)-1,2-benzenediol:oxygen oxidoreductase(deaminating)(flavin-containing) (MNXR222_i), EC 1.4.3.21, 1.4.3.4, 1.4.3.6, 1.4.9.2
   H2O + dopamine + dioxygen <=> 3,4-dihydroxyphenylacetaldehyde + NH4(+) + hydrogen peroxide  (intracellular)
   Genes: SynWH7803_0067
   KEGG R04300

2. L-Tyrosine:oxygen oxidoreductase (deaminating) (MNXR14134_i), EC 1.4.3.2
   H(+) + H2O + dioxygen + L-tyrosine zwitterion <=> H(+) + NH4(+) + 3-(4-hydroxyphenyl)pyruvate + hydrogen peroxide  (intracellular)
   Genes: SynWH7803_1472 or SynWH7803_2331
   KEGG R00729

3. L-tyrosine:2-oxoglutarate aminotransferase (MNXR32524_i), EC 2.6.1.1, 2.6.1.5, 2.6.1.57, 2.6.1.9
   2-oxoglutarate + L-tyrosine zwitterion <=> 3-(4-hydroxyphenyl)pyruvate + L-glutamate  (intracellular)
   Genes: SynWH7803_1472 or SynWH7803_2331
   KEGG R00734

Genes: SynWH7803_0067, SynWH7803_1472, SynWH7803_2331